One subsystem of AGORA2 Streptococcus agalactiae MRI Z1 038, a genome-scale metabolic model of Streptococcus agalactiae MRI Z1 038, version 2.01: 3 reactions and 1 gene.

reaction | equation | compartment | EC | gene rule | PMID
3-Hydroxy-OPC4-CoA :NAD+ Oxidoreductase | 3-Hydroxy-OPC4-CoA + NAD+ ⇌ 3-Oxo-OPC4-CoA + H+ + NADH | cytosol | - | SAG0145_RS211485 | -
3-Hydroxy-OPC6-CoA:NAD+ Oxidoreductase | 3-Hydroxy-OPC6-CoA + NAD+ ⇌ 3-Oxo-OPC6-CoA + H+ + NADH | cytosol | - | SAG0145_RS211485 | -
3-Hydroxy-OPC8-CoA:NAD+ Oxidoreductase | 3-Hydroxy-OPC8-CoA + NAD+ ⇌ 3-Oxo-OPC8-CoA + H+ + NADH | cytosol | - | SAG0145_RS211485 | -

Subsystem: Fatty acid biosynthesis